One subsystem of AGORA2 Streptococcus parasanguinis ATCC 15912, a genome-scale metabolic model of Streptococcus parasanguinis ATCC 15912, version 2.01: 19 reactions and 3 genes.

- alpha-Amino acid ester + Water ⇌ alpha-Amino acid + proton + alcohol in the cytosol. alpha-Amino-acid-ester aminoacylhydrolase, encoded by HMPREF0833_RS05880.
- L-alanyl-L-aspartate + Water ⇌ L-alanine + L-aspartate in the cytosol. Hydrolysis of L-alanyl-L-aspartate (EC 3.4.11.23), encoded by (HMPREF0833_RS01610 or HMPREF0833_RS01610) or HMPREF0833_RS05530.
- L-alanyl-L-glutamine + Water ⇌ L-alanine + L-glutamine in the cytosol. Hydrolysis of L-alanyl-L-glutamine (EC 3.4.11.23), encoded by (HMPREF0833_RS01610 or HMPREF0833_RS01610) or HMPREF0833_RS05530.
- L-alanyl-L-glutamate + Water ⇌ L-alanine + L-glutamate in the cytosol. Hydrolysis of L-alanyl-L-glutamate (EC 3.4.11.23), encoded by (HMPREF0833_RS01610 or HMPREF0833_RS01610) or HMPREF0833_RS05530.
- L-alanylglycine + Water ⇌ L-alanine + Glycine in the cytosol. Hydrolysis of L-alanylglycine (EC 3.4.11.23), encoded by (HMPREF0833_RS01610 or HMPREF0833_RS01610) or HMPREF0833_RS05530.
- L-alanyl-L-histidine + Water ⇌ L-alanine + L-histidine in the cytosol. Hydrolysis of L-alanyl-L-histidine (EC 3.4.11.23), encoded by (HMPREF0833_RS01610 or HMPREF0833_RS01610) or HMPREF0833_RS05530.
- L-alanyl-L-leucine + Water ⇌ L-alanine + L-leucine in the cytosol. Hydrolysis of L-alanyl-L-leucine (EC 3.4.11.23), encoded by (HMPREF0833_RS01610 or HMPREF0833_RS01610) or HMPREF0833_RS05530.
- L-alanyl-L-threonine + Water ⇌ L-alanine + L-threonine in the cytosol. Hydrolysis of L-alanyl-L-threonine (EC 3.4.11.23), encoded by (HMPREF0833_RS01610 or HMPREF0833_RS01610) or HMPREF0833_RS05530.
- Water + L-methionyl-L-alanine ⇌ L-alanine + L-methionine in the cytosol. Hydrolysis of L-methionyl-L-alanine (EC 3.4.11.23), encoded by (HMPREF0833_RS01610 or HMPREF0833_RS01610) or HMPREF0833_RS05530.
- Glycyl-L-methionine + Water ⇌ Glycine + L-methionine in the cytosol. Hydrolysis of Glycyl-L-methionine (EC 3.4.11.23), encoded by (HMPREF0833_RS01610 or HMPREF0833_RS01610) or HMPREF0833_RS05530.
- Glycyl-L-asparagine + Water ⇌ L-asparagine + Glycine in the cytosol. Hydrolysis of Glycyl-L-asparagine (EC 3.4.11.23), encoded by (HMPREF0833_RS01610 or HMPREF0833_RS01610) or HMPREF0833_RS05530.
- Glycyl-L-aspartate + Water ⇌ L-aspartate + Glycine in the cytosol. Hydrolysis of Glycyl-L-aspartate (EC 3.4.11.23), encoded by (HMPREF0833_RS01610 or HMPREF0833_RS01610) or HMPREF0833_RS05530.
- Glycyl-L-glutamine + Water ⇌ L-glutamine + Glycine in the cytosol. Hydrolysis of Glycyl-L-glutamine (EC 3.4.11.23), encoded by (HMPREF0833_RS01610 or HMPREF0833_RS01610) or HMPREF0833_RS05530.
- Glycyl-L-glutamate + Water ⇌ L-glutamate + Glycine in the cytosol. Hydrolysis of Glycyl-L-glutamate (EC 3.4.11.23), encoded by (HMPREF0833_RS01610 or HMPREF0833_RS01610) or HMPREF0833_RS05530.
- Glycylleucine + Water ⇌ Glycine + L-leucine in the cytosol. Hydrolysis of Glycylleucine (EC 3.4.11.2), encoded by (HMPREF0833_RS01610 or HMPREF0833_RS01610) or HMPREF0833_RS05530.
- Glycylphenylalanine + Water ⇌ Glycine + L-phenylalanine in the cytosol. Hydrolysis of Glycylphenylalanine (EC 3.4.11.2), encoded by (HMPREF0833_RS01610 or HMPREF0833_RS01610) or HMPREF0833_RS05530.
- Glycylproline + Water ⇌ Glycine + L-proline in the cytosol. Hydrolysis of Prolylglycine (EC 3.4.13.18), encoded by (HMPREF0833_RS01610 or HMPREF0833_RS01610) or HMPREF0833_RS05530.
- Glycyl-L-tyrosine + Water ⇌ Glycine + L-tyrosine in the cytosol. Hydrolysis of Glycyl-L-tyrosine (EC 3.4.11.23), encoded by (HMPREF0833_RS01610 or HMPREF0833_RS01610) or HMPREF0833_RS05530.
- Gly-Cys + Water → L-cysteine + Glycine in the cytosol. Gly-Cys aminopeptidase, encoded by (HMPREF0833_RS01610 or HMPREF0833_RS01610) or HMPREF0833_RS05530.

Subsystem: Peptide metabolism